One subsystem of carveme_model (segrelab/GEM-atcc27126), a genome-scale metabolic model of an organism or community that the file does not name: 4 reactions.
The model file names no subsystems; reactions are grouped by the subsystem or pathway that their identifiers have in BiGG, VMH, KEGG or MetaCyc, so a group may be only a fragment of its pathway.

1. 5,6,7,8-Tetrahydrofolate:NAD+ oxidoreductase, EC 1.5.1.3
   Folate + 2 H+ + 2 NADH -> 2 NAD+ + 5,6,7,8-Tetrahydrofolate  (cytosol)

2. Dihydroneopterin aldolase
   Dihydroneopterin -> 2 Amino 4 hydroxy 6 hydroxymethyl 7 8 dihydropteridine + Glycolaldehyde  (cytosol)

3. Dihydropteroate synthase
   2 Amino 4 hydroxy 6 hydroxymethyl 7 8 dihydropteridine + 4-Aminobenzoate -> Dihydropteroate + H2O  (cytosol)

4. PABB, EC 2.6.1.85
   Chorismate + Ammonium -> 4-amino-4-deoxychorismate + H2O  (cytosol)

Subsystem: Folate biosynthesis